Cholesterol metabolism in Helicobacter pylori Hp P 8b
Subsystem of AGORA2 Helicobacter pylori Hp P 8b, a genome-scale metabolic model of Helicobacter pylori Hp P 8b, version 2.01. It holds 4 reactions and 3 genes.
Reactions are grouped by the subsystem they have in other AGORA2 strains.

reaction | equation | compartment | EC | gene rule | PMID
Dimethylallyltranstransferase | Dimethylallyl diphosphate + Isopentenyl diphosphate -> Geranyl diphosphate + Diphosphate | cytoplasm | 2.5.1.1 | unknown genes and AYS22_RS04725 and unknown gene | -
Geranyltranstransferase | Geranyl diphosphate + Isopentenyl diphosphate -> Farnesyl diphosphate + Diphosphate | cytoplasm | 2.5.1.10 | (unknown gene and AYS22_RS04725 and unknown genes or AYS22_RS04725 | -
Farnesyltranstransferase (Trans, Trans, Cis-Geranylgeranyl Diphosphate-Generating) | Farnesyl diphosphate + Isopentenyl diphosphate -> Diphosphate + trans,trans,cis-Geranylgeranyl diphosphate | cytoplasm | 2.5.1.- | AYS22_RS06245 | -
Squalene epoxidase (nad[c]) | proton + Nicotinamide adenine dinucleotide - reduced + O2 + squalene -> (S)-2,3-epoxysqualene + Water + Nicotinamide adenine dinucleotide | cytoplasm | - | WP_000494624.1 | -